Cardiolipin Biosynthesis CL(18:2(9Z,12Z)/18:2(9Z,12Z)/14:0/16:0) (SMP0217604)

Organism: Homo sapiens
Category: Metabolite Pathway / Metabolic

Description
Cardiolipin (CL) is an important component of the inner mitochondrial membrane where it constitutes about 20% of the total lipid composition. It is essential for the optimal function of numerous enzymes that are involved in mitochondrial energy metabolism (Wikipedia). Cardiolipin biosynthesis occurs mainly in the mitochondria, but there also exists an alternative synthesis route for CDP-diacylglycerol that takes place in the endoplasmic reticulum. This second route may supplement this pathway. All membrane-localized enzymes are coloured dark green in the image. First, dihydroxyacetone phosphate (or glycerone phosphate) from glycolysis is used by the cytosolic enzyme glycerol-3-phosphate dehydrogenase [NAD(+)] to synthesize sn-glycerol 3-phosphate. Second, the mitochondrial outer membrane enzyme glycerol-3-phosphate acyltransferase esterifies an acyl-group to the sn-1 position of sn-glycerol 3-phosphate to form 1-acyl-sn-glycerol 3-phosphate (lysophosphatidic acid or LPA). Third, the enzyme 1-acyl-sn-glycerol-3-phosphate acyltransferase converts LPA into phosphatidic acid (PA or 1,2-diacyl-sn-glycerol 3-phosphate) by esterifying an acyl-group to the sn-2 position of the glycerol backbone. PA is then transferred to the inner mitochondrial membrane to continue cardiolipin synthesis. Fourth, magnesium-dependent phosphatidate cytidylyltransferase catalyzes the conversion of PA into CDP-diacylglycerol. Fifth, CDP-diacylglycerol--glycerol-3-phosphate 3-phosphatidyltransferase synthesizes phosphatidylglycerophosphate (PGP). Sixth, phosphatidylglycerophosphatase and protein-tyrosine phosphatase dephosphorylates PGP to form phosphatidylglycerol (PG). Last, cardiolipin synthase catalyzes the synthesis of cardiolipin by transferring a phosphatidyl group from a second CDP-diacylglycerol to PG. It requires a divalent metal cation cofactor.

References
PMID 16678169, PMID 21173190, PMID 22409430, PMID 16460752, PMID 24549054, PMID 7772607, PMID 14702039, PMID 17974005